Reactions with no subsystem in an organism or community that the file does not name (part 1 of 2)
Subsystem of cmtKEGG (sysbiomics/Cordyceps_militaris-GEM), a genome-scale metabolic model of an organism or community that the file does not name. It holds 158 reactions and 174 genes.

1. cellobiose glucohydrolase, EC 3.2.1.21
   H2O + Cellobiose <-> 2 beta-D-Glucose  (system)
   Genes: CCM_05296 or CCM_00556 or CCM_00791 or CCM_02750 or CCM_04729 or CCM_05167 or CCM_06730
   Note: Included by getKEGGModelFromOrganism (without HMMs)

2. 3-Ketolactose galactohydrolase, EC 3.2.1.23
   H2O + 3-Ketolactose <-> beta-D-Glucose + 3-Keto-beta-D-galactose  (system)
   Genes: CCM_02883 or CCM_03817
   Note: Included by getKEGGModelFromOrganism (without HMMs)

3. carbonate hydro-lyase (carbon-dioxide-forming);, EC 4.2.1.1
   Carbonic acid <-> H2O + CO2  (system)
   Genes: CCM_01858 or CCM_08864
   Note: Included by getKEGGModelFromOrganism (without HMMs)

4. adenosine-3',5'-bisphosphate 3'-phosphohydrolase, EC 3.1.3.7, 3.1.3.97
   H2O + Adenosine 3',5'-bisphosphate <-> Orthophosphate + AMP  (system)
   Genes: CCM_02127 or CCM_03264 or CCM_04056
   Note: Included by getKEGGModelFromOrganism (without HMMs)

5. S-adenosyl-L-methionine:tRNA guanine N1-methyltransferase;, EC 2.1.1.228
   S-Adenosyl-L-methionine + tRNA guanine <-> S-Adenosyl-L-homocysteine + tRNA containing N1-methylguanine  (system)
   Genes: CCM_06943
   Note: Included by getKEGGModelFromOrganism (without HMMs)

6. S-adenosyl-L-methionine:mRNA (guanine-N7-)-methyltransferase, EC 2.1.1.56
   S-Adenosyl-L-methionine + H+ + G(5')pppPur-mRNA <-> S-Adenosyl-L-homocysteine + m7G(5')pppR-mRNA  (system)
   Genes: CCM_04520
   Note: Included by getKEGGModelFromOrganism (without HMMs)

7. S-Adenosyl-L-methionine:histone-L-lysine N6-methyltransferase, EC 2.1.1.43
   S-Adenosyl-L-methionine + Histone-L-lysine <-> S-Adenosyl-L-homocysteine + Histone N6-methyl-L-lysine  (system)
   Genes: CCM_06493 or CCM_00746 or CCM_03919 or CCM_07296 or CCM_06781 or CCM_08113
   Note: Included by getKEGGModelFromOrganism (without HMMs)

8. S-adenosyl-L-methionine:tRNA(Phe) {7-[(3S)-3-amino-3-carboxypropyl]wyosine37-O}-methyltransferase, EC 2.1.1.290
   S-Adenosyl-L-methionine + 7-[(3S)-(3-Amino-3-carboxypropyl)]wyosine in tRNA(Phe) <-> S-Adenosyl-L-homocysteine + 7-[(3S)-3-Amino-3-(methoxycarbonyl)propyl]wyosine in tRNA(Phe)  (system)
   Genes: CCM_07440
   Note: Included by getKEGGModelFromOrganism (without HMMs)

9. S-adenosyl-L-methionine:tRNA(Phe) {7-[(3S)-3-amino-3-(methoxycarbonyl)propyl]wyosine37-N}-methyltransferase (carbon dioxide-adding), EC 2.3.1.231
   CO2 + S-Adenosyl-L-methionine + 7-[(3S)-3-Amino-3-(methoxycarbonyl)propyl]wyosine in tRNA(Phe) <-> S-Adenosyl-L-homocysteine + Wybutosine in tRNA(Phe)  (system)
   Genes: CCM_07440
   Note: Included by getKEGGModelFromOrganism (without HMMs)

10. S-adenosyl-L-methionine:2-[(3S)-3-carboxy-3-aminopropyl]-L-histidine-[translation elongation factor 2] methyltransferase (diphthine methyl ester-[translation elongation factor 2]-forming), EC 2.1.1.314
   4 S-Adenosyl-L-methionine + Peptide 2-(3-carboxy-3-aminopropyl)-L-histidine <-> 4 S-Adenosyl-L-homocysteine + Peptide diphthine methyl ester  (system)
   Genes: CCM_04207
   Note: Included by getKEGGModelFromOrganism (without HMMs)

11. S-adenosyl-L-methionine:[protein]-L-arginine N-methyltransferase, EC 2.1.1.319, 2.1.1.320, 2.1.1.321
   S-Adenosyl-L-methionine + Protein-L-arginine <-> S-Adenosyl-L-homocysteine + Protein N(omega)-methyl-L-arginine  (system)
   Genes: CCM_00198 or CCM_06888 or CCM_07460
   Note: Included by getKEGGModelFromOrganism (without HMMs)

12. S-adenosyl-L-methionine:[protein]-N(omega)-methyl-L-arginine N-methyltransferase ([protein]-N(omega),N(omega)-dimethyl-L-arginine-forming), EC 2.1.1.319
   S-Adenosyl-L-methionine + Protein N(omega)-methyl-L-arginine <-> S-Adenosyl-L-homocysteine + Protein N(omega),N(omega)-dimethyl-L-arginine  (system)
   Genes: CCM_06888 or CCM_07460
   Note: Included by getKEGGModelFromOrganism (without HMMs)

13. S-adenosyl-L-methionine:[protein]-N(omega)-methyl-L-arginine N-methyltransferase ([protein]-N(omega),N(omega)'-dimethyl-L-arginine-forming), EC 2.1.1.320
   S-Adenosyl-L-methionine + Protein N(omega)-methyl-L-arginine <-> S-Adenosyl-L-homocysteine + Protein N(omega),N(omega)'-dimethyl-L-arginine  (system)
   Genes: CCM_00198
   Note: Included by getKEGGModelFromOrganism (without HMMs)

14. S-adenosyl-L-methionine:[protein]-L-arginine N-methyltransferase ([protein]-N(omega),N(omega)-dimethyl-L-arginine-forming), EC 2.1.1.319
   2 S-Adenosyl-L-methionine + Protein-L-arginine <-> 2 S-Adenosyl-L-homocysteine + Protein N(omega),N(omega)-dimethyl-L-arginine  (system)
   Genes: CCM_06888 or CCM_07460
   Note: Included by getKEGGModelFromOrganism (without HMMs)

15. S-adenosyl-L-methionine:[protein]-L-arginine N-methyltransferase ([protein]-N(omega),N(omega)'-dimethyl-L-arginine-forming), EC 2.1.1.320
   2 S-Adenosyl-L-methionine + Protein-L-arginine <-> 2 S-Adenosyl-L-homocysteine + Protein N(omega),N(omega)'-dimethyl-L-arginine  (system)
   Genes: CCM_00198
   Note: Included by getKEGGModelFromOrganism (without HMMs)

16. S-adenosyl-L-methionine:[protein]-L-arginine N-methyltransferase ([protein]-N5-methyl-L-arginine-forming), EC 2.1.1.322
   S-Adenosyl-L-methionine + Protein-L-arginine <-> S-Adenosyl-L-homocysteine + Protein N5-methyl-L-arginine  (system)
   Genes: CCM_06279
   Note: Included by getKEGGModelFromOrganism (without HMMs)

17. diphthine methyl ester acylhydrolase, EC 3.1.1.97
   H2O + Peptide diphthine methyl ester <-> Methanol + Peptide diphthine  (system)
   Genes: CCM_01239
   Note: Included by getKEGGModelFromOrganism (without HMMs)

18. methanol:hydrogen-peroxide oxidoreductase, EC 1.11.1.6, 1.11.1.7, 1.11.1.21
   Hydrogen peroxide + Methanol <-> 2 H2O + Formaldehyde  (system)
   Genes: CCM_02506 or CCM_07732 or CCM_01912 or CCM_09023
   Note: Included by getKEGGModelFromOrganism (without HMMs)

19. methylamine:oxygen oxidoreductase (deaminating) (copper-containing), EC 1.4.3.21
   H2O + Oxygen + Methylamine <-> Ammonia + Hydrogen peroxide + Formaldehyde  (system)
   Genes: CCM_02614 or CCM_05218 or CCM_06912 or CCM_08193
   Note: Included by getKEGGModelFromOrganism (without HMMs)

20. RXN-6581
   Formaldehyde + Mycothiol <-> S-(Hydroxymethyl)mycothiol  (system)
   Note: Included by getKEGGModelFromOrganism (without HMMs). Spontaneous reaction

21. 5'-(N7-methylguanosine 5'-triphospho)-[mRNA] N7-methylguanosine-5'-diphosphate phosphohydrolase, EC 3.6.1.62
   H2O + m7G(5')pppR-mRNA <-> N7-Methylguanosine 5'-diphosphate + 5'-Phospho-[mRNA]  (system)
   Genes: CCM_06723
   Note: Included by getKEGGModelFromOrganism (without HMMs)

22. sucrose alpha-glucohydrolase, EC 3.2.1.20, 3.2.1.26, 3.2.1.48
   H2O + Sucrose <-> alpha-D-Glucose + beta-D-Fructose  (system)
   Genes: CCM_06740 or CCM_00448
   Note: Included by getKEGGModelFromOrganism (without HMMs)

23. Dextrin 6-alpha-D-glucanohydrolase, EC 3.2.1.33
   H2O + Starch <-> alpha-D-Glucose + Amylose  (system)
   Genes: CCM_03522
   Note: Included by getKEGGModelFromOrganism (without HMMs)

24. R06088, EC 3.2.1.20, 3.2.1.26, 3.2.1.48
   H2O + Sucrose (G00370) <-> alpha-D-Glucose + beta-D-Fructose  (system)
   Genes: CCM_06740 or CCM_00448
   Note: Included by getKEGGModelFromOrganism (without HMMs)

25. R06199, EC 3.2.1.3, 3.2.1.10
   H2O + G10545(n+1) <-> alpha-D-Glucose + G10545(n)  (system)
   Genes: CCM_08811 or CCM_08695
   Note: Included by getKEGGModelFromOrganism (without HMMs). With undefined stoichiometry reaction

26. D-glucose-6-phosphate:NADP+ 1-oxidoreductase, EC 1.1.1.49, 1.1.1.363
   NADP+ + D-Glucose 6-phosphate <-> NADPH + H+ + D-Glucono-1,5-lactone 6-phosphate  (system)
   Genes: CCM_06983
   Note: Included by getKEGGModelFromOrganism (without HMMs)

27. Propanoate:CoA ligase (AMP-forming), EC 6.2.1.1, 6.2.1.17
   ATP + CoA + Propanoate <-> Diphosphate + AMP + Propanoyl-CoA  (system)
   Genes: CCM_08870 or CCM_01999
   Note: Included by getKEGGModelFromOrganism (without HMMs)

28. Propanoyl-CoA:acetyl-CoA C-acyltransferase
   Propanoyl-CoA + Chenodeoxycholoyl-CoA <-> CoA + 3alpha,7alpha-Dihydroxy-5beta-cholestanoyl-CoA  (system)
   Genes: CCM_01627
   Note: Included by getKEGGModelFromOrganism (without HMMs). Incomplete reaction

29. L-histidinol:NAD+ oxidoreductase, EC 1.1.1.23
   H2O + 2 NAD+ + L-Histidinol -> 2 NADH + 2 H+ + L-Histidine  (system)
   Genes: CCM_05425
   Note: Included by getKEGGModelFromOrganism (without HMMs)

30. citrate hydroxymutase, EC 4.2.1.3
   Citrate <-> Isocitrate  (system)
   Genes: CCM_01191
   Note: Included by getKEGGModelFromOrganism (without HMMs)

31. 2-acylglycerol acylhydrolase, EC 3.1.1.23
   H2O + 2-Acylglycerol <-> Glycerol + Fatty acid  (system)
   Genes: CCM_07647
   Note: Included by getKEGGModelFromOrganism (without HMMs)

32. rxn11883
   1-Hydroxyalkyl-sn-glycerol <-> Aldehyde + Glycerol  (system)
   Note: Included by getKEGGModelFromOrganism (without HMMs). Spontaneous reaction

33. acyl-[acyl-carrier protein]:NADP+ oxidoreductase, EC 1.3.1.10, 1.3.1.39, 1.3.1.104
   NADP+ + Acyl-[acyl-carrier protein] <-> NADPH + H+ + trans-2,3-Dehydroacyl-[acyl-carrier protein]  (system)
   Genes: CCM_02997
   Note: Included by getKEGGModelFromOrganism (without HMMs)

34. 3-Phospho-D-glyceroyl phosphate phosphohydrolase, EC 3.6.1.7
   H2O + 3-Phospho-D-glyceroyl phosphate <-> Orthophosphate + 3-Phospho-D-glycerate  (system)
   Genes: CCM_06336
   Note: Included by getKEGGModelFromOrganism (without HMMs)

35. 4-hydroxy-2-oxo-heptandioate succinate-semialdehyde-lyase (pyruvate-forming), EC 4.1.2.52
   4-Hydroxy-2-oxo-heptanedioate <-> Pyruvate + Succinate semialdehyde  (system)
   Genes: CCM_01804
   Note: Included by getKEGGModelFromOrganism (without HMMs)

36. pyruvate:NAD+ 2-oxidoreductase (CoA-acetylating);, EC 1.2.4.1, 1.8.1.4, 2.3.1.12
   NAD+ + CoA + Pyruvate <-> NADH + CO2 + Acetyl-CoA + H+  (system)
   Genes: CCM_01079 or CCM_08657 or CCM_01222 or CCM_05680
   Note: Included by getKEGGModelFromOrganism (without HMMs)

37. Acetyl-CoA:carnitine O-acetyltransferase, EC 2.3.1.7
   Acetyl-CoA + Carnitine <-> CoA + O-Acetylcarnitine  (system)
   Genes: CCM_02926 or CCM_04812
   Note: Included by getKEGGModelFromOrganism (without HMMs)

38. carboxybiotin-carboxyl-carrier-protein:acetyl-CoA carboxytransferase, EC 2.1.3.15
   Acetyl-CoA + Carboxybiotin-carboxyl-carrier protein <-> Malonyl-CoA + Holo-[carboxylase]  (system)
   Genes: CCM_09369
   Note: Included by getKEGGModelFromOrganism (without HMMs)

39. acyl-CoA:malonyl-CoA C-acyltransferase (decarboxylating), EC 2.3.1.199
   Acyl-CoA + Malonyl-CoA <-> CoA + CO2 + 3-Oxoacyl-CoA  (system)
   Genes: CCM_03752
   Note: Included by getKEGGModelFromOrganism (without HMMs)

40. biotin-carboxyl-carrier-protein:carbon-dioxide ligase (ADP-forming), EC 6.3.4.14
   ATP + HCO3- + Holo-[carboxylase] <-> ADP + Orthophosphate + Carboxybiotin-carboxyl-carrier protein  (system)
   Genes: CCM_09369
   Note: Included by getKEGGModelFromOrganism (without HMMs)

41. pyruvate:[dihydrolipoyllysine-residue acetyltransferase]-lipoyllysine 2-oxidoreductase (decarboxylating, acceptor-acetylating), EC 1.2.4.1
   Pyruvate + Enzyme N6-(lipoyl)lysine <-> CO2 + [Dihydrolipoyllysine-residue acetyltransferase] S-acetyldihydrolipoyllysine  (system)
   Genes: CCM_01079 or CCM_08657
   Note: Included by getKEGGModelFromOrganism (without HMMs)

42. 2-Acetolactate pyruvate-lyase (carboxylating), EC 2.2.1.6
   Thiamin diphosphate + 2-Acetolactate <-> Pyruvate + 2-(alpha-Hydroxyethyl)thiamine diphosphate  (system)
   Genes: CCM_00646 or CCM_08845
   Note: Included by getKEGGModelFromOrganism (without HMMs)

43. (S)-2-Acetolactate pyruvate-lyase (carboxylating), EC 2.2.1.6
   Thiamin diphosphate + (S)-2-Acetolactate <-> Pyruvate + 2-(alpha-Hydroxyethyl)thiamine diphosphate  (system)
   Genes: CCM_00646 or CCM_08845
   Note: Included by getKEGGModelFromOrganism (without HMMs)

44. 2-aminoacrylate aminohydrolase
   H2O + Dehydroalanine <-> Ammonia + Pyruvate  (system)
   Note: Included by getKEGGModelFromOrganism (without HMMs). Spontaneous reaction

45. 2-iminopropanoate aminohydrolase, EC 3.5.99.10, 4.3.1.17
   H2O + 2-Iminopropanoate <-> Ammonia + Pyruvate  (system)
   Note: Included by getKEGGModelFromOrganism (without HMMs). Spontaneous reaction

46. (S)-2-Aceto-2-hydroxybutanoate pyruvate-lyase (carboxylating), EC 2.2.1.6
   2-Oxobutanoate + 2-(alpha-Hydroxyethyl)thiamine diphosphate <-> Thiamin diphosphate + (S)-2-Aceto-2-hydroxybutanoate  (system)
   Genes: CCM_00646 or CCM_08845
   Note: Included by getKEGGModelFromOrganism (without HMMs)

47. Dihydrolipoamide:NAD+ oxidoreductase, EC 1.8.1.4
   NAD+ + Dihydrolipoamide <-> NADH + H+ + Lipoamide  (system)
   Genes: CCM_01222
   Note: Included by getKEGGModelFromOrganism (without HMMs)

48. 3-methyl-2-oxobutanoate:[dihydrolipoyllysine-residue (2-methylpropanoyl)transferase] lipoyllysine 2-oxidoreductase (decarboxylating, acceptor-2-methylpropanoylating), EC 1.2.4.4
   3-Methyl-2-oxobutanoic acid + Enzyme N6-(lipoyl)lysine <-> CO2 + [Dihydrolipoyllysine-residue (2-methylpropanoyl)transferase] S-(2-methylpropanoyl)dihydrolipoyllysine  (system)
   Genes: CCM_00361 or CCM_04631
   Note: Included by getKEGGModelFromOrganism (without HMMs)

49. NADPH:oxidized-thioredoxin oxidoreductase, EC 1.8.1.9
   NADP+ + Thioredoxin <-> NADPH + H+ + Thioredoxin disulfide  (system)
   Genes: CCM_05420
   Note: Included by getKEGGModelFromOrganism (without HMMs)

50. O3-acetyl-L-serine:thiosulfate 2-amino-2-carboxyethyltransferase (reducing, L-cysteine-forming);, EC 2.5.1.47, 2.5.1.49
   H+ + Thiosulfate + Thioredoxin + O-Acetyl-L-serine <-> Acetate + Sulfite + L-Cysteine + Thioredoxin disulfide  (system)
   Genes: CCM_01476 or CCM_05473 or CCM_03055 or CCM_08891
   Note: Included by getKEGGModelFromOrganism (without HMMs)

51. O3-Acetyl-L-serine acetate-lyase (adding hydrogen sulfide), EC 2.5.1.47
   O-Acetyl-L-serine + Hydrogen selenide <-> Acetate + L-Selenocysteine  (system)
   Genes: CCM_01476 or CCM_05473
   Note: Included by getKEGGModelFromOrganism (without HMMs)

52. O-Acetylhomoserine succinate-lyase (adding cysteine), EC 2.5.1.48
   O-Acetyl-L-homoserine + L-Selenocysteine <-> Acetate + L-Selenocystathionine  (system)
   Genes: CCM_01210 or CCM_08893
   Note: Included by getKEGGModelFromOrganism (without HMMs)

53. Selenocystathionine Lysteine-lyase (deaminating), EC 4.4.1.1
   H2O + L-Selenocystathionine <-> Ammonia + 2-Oxobutanoate + L-Selenocysteine  (system)
   Genes: CCM_07010
   Note: Included by getKEGGModelFromOrganism (without HMMs)

54. 2-Aminobut-2-enoate aminohydrolase (spontaneous)
   H2O + 2-Aminobut-2-enoate <-> Ammonia + 2-Oxobutanoate  (system)
   Note: Included by getKEGGModelFromOrganism (without HMMs). Spontaneous reaction

55. 2-iminobutanoate aminohydrolase, EC 3.5.99.10, 4.3.1.19
   H2O + 2-Iminobutanoate <-> Ammonia + 2-Oxobutanoate  (system)
   Note: Included by getKEGGModelFromOrganism (without HMMs). Spontaneous reaction

56. L-Serine hydro-lyase (adding homocysteine), EC 4.2.1.22
   L-Serine + Selenohomocysteine <-> H2O + L-Selenocystathionine  (system)
   Genes: CCM_08097
   Note: Included by getKEGGModelFromOrganism (without HMMs)

57. R11947, EC 1.13.11.18
   H2O + S-Sulfinatoglutathione <-> Glutathione + Sulfite  (system)
   Note: Included by getKEGGModelFromOrganism (without HMMs). Spontaneous reaction

58. glutathione:NAD+ oxidoreductase, EC 1.8.1.7
   NAD+ + 2 Glutathione <-> NADH + H+ + Glutathione disulfide  (system)
   Genes: CCM_09201
   Note: Included by getKEGGModelFromOrganism (without HMMs)

59. R11736, EC 1.14.14.45
   Glutathione + Indole-3-acetaldoxime N-oxide <-> H2O + S-[(E)-N-Hydroxy(indol-3-yl)acetimidoyl]-L-glutathione  (system)
   Note: Included by getKEGGModelFromOrganism (without HMMs). Spontaneous reaction

60. R11739, EC 1.14.14.45
   Glutathione + 1-aci-Nitro-2-phenylethane <-> H2O + S-[(Z)-N-Hydroxy(phenyl)acetimidoyl]-L-glutathione  (system)
   Note: Included by getKEGGModelFromOrganism (without HMMs). Spontaneous reaction

61. O-Succinyl-L-homoserine succinate-lyase (adding cysteine), EC 2.5.1.48
   Succinate + Cystathionine <-> L-Cysteine + O-Succinyl-L-homoserine  (system)
   Genes: CCM_01210 or CCM_08893
   Note: Included by getKEGGModelFromOrganism (without HMMs)

62. L-cysteine:sulfur-acceptor sulfurtransferase, EC 2.8.1.7
   L-Cysteine + [Protein]-L-cysteine <-> L-Alanine + [Protein]-S-sulfanyl-L-cysteine  (system)
   Genes: CCM_08125
   Note: Included by getKEGGModelFromOrganism (without HMMs)

63. [enzyme]-S-sulfanylcysteine:sulfur-acceptor sulfurtransferase, EC 2.8.1.7
   [Protein]-L-cysteine + [Enzyme]-S-sulfanylcysteine <-> [Enzyme]-cysteine + [Protein]-S-sulfanyl-L-cysteine  (system)
   Genes: CCM_08125
   Note: Included by getKEGGModelFromOrganism (without HMMs)

64. Hydroquinone:oxygen oxidoreductase, EC 1.14.18.1
   Oxygen + 2 Hydroquinone <-> 2 H2O + 2 p-Benzoquinone  (system)
   Genes: CCM_02058 or CCM_04043 or CCM_07390 or CCM_08750 or CCM_09562
   Note: Included by getKEGGModelFromOrganism (without HMMs)

65. 2-Propyn-1-al:NAD+ oxidoreductase, EC 1.2.1.3
   H2O + NAD+ + 2-Propynal <-> NADH + H+ + Propynoate  (system)
   Genes: CCM_05126 or CCM_08475
   Note: Included by getKEGGModelFromOrganism (without HMMs)

66. dTDPglucose 4-epimerase, EC 5.1.3.2
   dTDP-glucose <-> dTDP-galactose  (system)
   Genes: CCM_07583
   Note: Included by getKEGGModelFromOrganism (without HMMs)

67. NADH:(quinone-acceptor) oxidoreductase, EC 1.6.5.2
   NADH + H+ + Vitamin K <-> NAD+ + Reduced Vitamin K  (system)
   Genes: CCM_06005
   Note: Included by getKEGGModelFromOrganism (without HMMs)

68. UDP-alpha-D-glucose:glycogenin alpha-D-glucosyltransferase, EC 2.4.1.186
   UDP-glucose + Glycogenin <-> UDP + alpha-D-Glucosylglycogenin  (system)
   Genes: CCM_03980
   Note: Included by getKEGGModelFromOrganism (without HMMs)

69. tRNA-guanosine34:queuine tRNA-D-ribosyltransferase, EC 2.4.2.29
   Queuine + tRNA guanine <-> Guanine + tRNA queuine  (system)
   Genes: CCM_05624 or CCM_07337
   Note: Included by getKEGGModelFromOrganism (without HMMs)

70. tRNA-guanosine34:7-aminomethyl-7-carbaguanine tRNA-D-ribosyltransferase, EC 2.4.2.29
   tRNA guanine + 7-Aminomethyl-7-carbaguanine <-> Guanine + tRNA 7-aminomethyl-7-carbaguanine  (system)
   Genes: CCM_05624 or CCM_07337
   Note: Included by getKEGGModelFromOrganism (without HMMs)

71. ATP:sedoheptulose 1-phosphotransferase, EC 2.7.1.3
   ATP + Sedoheptulose <-> ADP + Sedoheptulose 1-phosphate  (system)
   Genes: CCM_05591
   Note: Included by getKEGGModelFromOrganism (without HMMs)

72. GTP:mRNA guanylyltransferase, EC 2.7.7.50
   GTP + (5')ppPur-mRNA <-> Diphosphate + G(5')pppPur-mRNA  (system)
   Genes: CCM_02636
   Note: Included by getKEGGModelFromOrganism (without HMMs)

73. (5-Glutamyl)-peptide:amino-acid 5-glutamyltransferase, EC 2.3.2.2
   Amino acid + Leukotriene C4 <-> 5-L-Glutamyl amino acid + Leukotriene D4  (system)
   Genes: CCM_02065 or CCM_02473 or CCM_05577 or CCM_05722 or CCM_09583
   Note: Included by getKEGGModelFromOrganism (without HMMs)

74. Monocarboxylic acid amide amidohydrolase, EC 3.5.1.4
   H2O + Monocarboxylic acid amide <-> Ammonia + Carboxylate  (system)
   Genes: CCM_00480 or CCM_01319 or CCM_01432 or CCM_01700 or CCM_01973 or CCM_02581 or CCM_02618 or CCM_03629 or CCM_06767 or CCM_07350 or CCM_08353 or CCM_08921 or CCM_09375 or CCM_09530 or CCM_09675
   Note: Included by getKEGGModelFromOrganism (without HMMs)

75. dolichyl-beta-D-mannosyl-phosphate:protein-serine O-D-mannosyltransferase, EC 2.4.1.109
   [Protein]-L-serine + Dolichyl phosphate D-mannose <-> Dolichyl phosphate + 3-O-(alpha-D-Mannosyl)-L-serinyl-[protein]  (system)
   Genes: CCM_06553 or CCM_08903 or CCM_09188
   Note: Included by getKEGGModelFromOrganism (without HMMs)

76. dolichyl-beta-D-mannosyl-phosphate:protein-threonine O-D-mannosyltransferase, EC 2.4.1.109
   Dolichyl phosphate D-mannose + [Protein]-L-threonine <-> Dolichyl phosphate + 3-O-(alpha-D-Mannosyl)-L-threonyl-[protein]  (system)
   Genes: CCM_06553 or CCM_08903 or CCM_09188
   Note: Included by getKEGGModelFromOrganism (without HMMs)

77. dolichyl-diphosphooligosaccharide:protein-L-asparagine oligopolysaccharidotransferase, EC 2.4.99.18
   Protein asparagine + Dolichyl diphosphooligosaccharide <-> Dolichyl diphosphate + Glycoprotein with the oligosaccharide chain attached by N-glycosyl linkage to protein L-asparagine  (system)
   Genes: CCM_06368
   Note: Included by getKEGGModelFromOrganism (without HMMs)